Pathway: Biosynthesis of unsaturated fatty acids - Hymenobacter sp. APR13
KEGG pathway hym01040
Organism: Hymenobacter sp. APR13 (Prokaryotes > Bacteria > Bacteroidota > Hymenobacter)
Genes are placed on KEGG's reference pathway by orthology. The organism may not use every step.
Class: Metabolism > Lipid metabolism

Reactions
* Palmitoyl-CoA => Hexadecanoic acid. Palmitoyl-CoA + H2O <=> CoA + Hexadecanoic acid (R01274, EC 3.1.2.2, 3.1.2.-). Catalysed by acyl-CoA thioesterase I: N008_08340.
* Octadecanoyl-[acyl-carrier protein] => Oleoyl-[acyl-carrier protein]. Octadecanoyl-[acyl-carrier protein] + 2 Reduced ferredoxin + Oxygen + 2 H+ <=> Oleoyl-[acyl-carrier protein] + 2 Oxidized ferredoxin + 2 H2O (R03370, EC 1.14.19.2). Catalysed by acyl-[acyl-carrier protein] desaturase: N008_19345.
* Stearoyl-CoA => Oleoyl-CoA. Stearoyl-CoA + 2 Ferrocytochrome b5 + Oxygen + 2 H+ <=> Oleoyl-CoA + 2 Ferricytochrome b5 + 2 H2O (R02222, EC 1.14.19.1). Catalysed by stearoyl-CoA desaturase (Delta-9 desaturase): N008_12825.
* Palmitoyl-CoA => Palmitoleoyl-CoA. Palmitoyl-CoA + 2 Ferrocytochrome b5 + Oxygen + 2 H+ <=> Palmitoleoyl-CoA + 2 Ferricytochrome b5 + 2 H2O (R12173, EC 1.14.19.1). Catalysed by stearoyl-CoA desaturase (Delta-9 desaturase): N008_12825.
